Prevotella copri CB7 DSM 18205 (maitevs/proyecto_redes): Cell wall biosynthesis
Organism: Segatella copri DSM 18205
10 reactions and 4 genes.
The model file names no subsystems; reactions are grouped by the subsystem or pathway that their identifiers have in BiGG, VMH, KEGG or MetaCyc, so a group may be only a fragment of its pathway.

reaction | equation | compartment | EC | gene rule | PMID
PEPGLY: Peptidoglycan subunit synthesis | H+ + Peptidoglycan polymer (n-1 subunits) + Undecaprenyl-diphospho-N-acetylmuramoyl-(N-acetylglucosamine)-L-ala-D-glu-meso-2,6-diaminopimeloyl-D-ala-D-ala → CO2 + Peptidoglycan polymer (n subunits) + Undecaprenyl diphosphate | cytosol | - | 537011_5_peg_3596 or 537011_5_peg_96 | -
TECA5S140: Myristoyl-lipoteichoic acid synthesis (n=24), linked, N-acetylglucosamine substituted | Myristoyllipoteichoic acid (n=24), linked, unsubstituted + 24 UDP-N-acetyl-alpha-D-glucosamine(2-) ⇌ 24 H+ + Myristoyllipoteichoic acid (n=24), linked,-N-acetyl-D-glucosamine + 24 UDP | cytosol | - | 537011_5_peg_2575 or 537011_5_peg_3198 | -
TECA5S160: Palmitoyl-lipoteichoic acid synthesis (n=24), linked, N-acetylglucosamine substituted | Palmitoyllipoteichoic acid (n=24), linked, unsubstituted + 24 UDP-N-acetyl-alpha-D-glucosamine(2-) ⇌ 24 H+ + Palmitoyllipoteichoic acid (n=24), linked,-N-acetyl-D-glucosamine + 24 UDP | cytosol | - | 537011_5_peg_2575 or 537011_5_peg_3198 | -
TECA5S180: Stearoyl-lipoteichoic acid synthesis (n=24), linked, N-acetylglucosamine substituted | Stearoyllipoteichoic acid (n=24), linked, unsubstituted + 24 UDP-N-acetyl-alpha-D-glucosamine(2-) ⇌ 24 H+ + Stearoyllipoteichoic acid (n=24), linked,-N-acetyl-D-glucosamine + 24 UDP | cytosol | - | 537011_5_peg_2575 or 537011_5_peg_3198 | -
TECA5SAI15: Anteisopentadecanoyl-lipoteichoic acid synthesis (n=24), linked, N-acetylglucosamine substituted | Anteisopentadecanoyllipoteichoic acid (n=24), linked, unsubstituted + 24 UDP-N-acetyl-alpha-D-glucosamine(2-) ⇌ Anteisopentadecanoyllipoteichoic acid (n=24), linked,-N-acetyl-D-glucosamine + 24 H+ + 24 UDP | cytosol | - | 537011_5_peg_2575 or 537011_5_peg_3198 | -
TECA5SAI17: Anteisoheptadecanoyl-lipoteichoic acid synthesis (n=24), linked, N-acetylglucosamine substituted | Anteisoheptadecanoyllipoteichoic acid (n=24), linked, unsubstituted + 24 UDP-N-acetyl-alpha-D-glucosamine(2-) ⇌ Anteisoheptadecanoyllipoteichoic acid (n=24), linked,-N-acetyl-D-glucosamine + 24 H+ + 24 UDP | cytosol | - | 537011_5_peg_2575 or 537011_5_peg_3198 | -
TECA5SI14: Isotetradecanoyl-lipoteichoic acid synthesis (n=24), linked, N-acetylglucosamine substituted | Isotetradecanoyllipoteichoic acid (n=24), linked, unsubstituted + 24 UDP-N-acetyl-alpha-D-glucosamine(2-) ⇌ 24 H+ + Isotetradecanoyllipoteichoic acid (n=24), linked,-N-acetyl-D-glucosamine + 24 UDP | cytosol | - | 537011_5_peg_2575 or 537011_5_peg_3198 | -
TECA5SI15: Isopentadecanoyl-lipoteichoic acid synthesis (n=24), linked, N-acetylglucosamine substituted | Isopentadecanoyllipoteichoic acid (n=24), linked, unsubstituted + 24 UDP-N-acetyl-alpha-D-glucosamine(2-) ⇌ 24 H+ + Isopentadecanoyllipoteichoic acid (n=24), linked,-N-acetyl-D-glucosamine + 24 UDP | cytosol | - | 537011_5_peg_2575 or 537011_5_peg_3198 | -
TECA5SI16: Isohexadecanoyl-lipoteichoic acid synthesis (n=24), linked, N-acetylglucosamine substituted | Isohexadecanoyllipoteichoic acid (n=24), linked, unsubstituted + 24 UDP-N-acetyl-alpha-D-glucosamine(2-) ⇌ 24 H+ + Isohexadecanoyllipoteichoic acid (n=24), linked,-N-acetyl-D-glucosamine + 24 UDP | cytosol | - | 537011_5_peg_2575 or 537011_5_peg_3198 | -
TECA5SI17: Isoheptadecanoyl-lipoteichoic acid synthesis (n=24), linked, N-acetylglucosamine substituted | Isoheptadecanoyllipoteichoic acid (n=24), linked, unsubstituted + 24 UDP-N-acetyl-alpha-D-glucosamine(2-) ⇌ 24 H+ + Isoheptadecanoyllipoteichoic acid (n=24), linked,-N-acetyl-D-glucosamine + 24 UDP | cytosol | - | 537011_5_peg_2575 or 537011_5_peg_3198 | -